# Cardiolipin Biosynthesis CL(18:1(9Z)/14:0/16:0/22:5(4Z,7Z,10Z,13Z,16Z)) (SMP0213868)

Organism: Homo sapiens
Category: Metabolite Pathway / Metabolic

## Description
Cardiolipin (CL) is an important component of the inner mitochondrial membrane where it constitutes about 20% of the total lipid composition. It is essential for the optimal function of numerous enzymes that are involved in mitochondrial energy metabolism (Wikipedia). Cardiolipin biosynthesis occurs mainly in the mitochondria, but there also exists an alternative synthesis route for CDP-diacylglycerol that takes place in the endoplasmic reticulum. This second route may supplement this pathway. All membrane-localized enzymes are coloured dark green in the image. First, dihydroxyacetone phosphate (or glycerone phosphate) from glycolysis is used by the cytosolic enzyme glycerol-3-phosphate dehydrogenase [NAD(+)] to synthesize sn-glycerol 3-phosphate. Second, the mitochondrial outer membrane enzyme glycerol-3-phosphate acyltransferase esterifies an acyl-group to the sn-1 position of sn-glycerol 3-phosphate to form 1-acyl-sn-glycerol 3-phosphate (lysophosphatidic acid or LPA). Third, the enzyme 1-acyl-sn-glycerol-3-phosphate acyltransferase converts LPA into phosphatidic acid (PA or 1,2-diacyl-sn-glycerol 3-phosphate) by esterifying an acyl-group to the sn-2 position of the glycerol backbone. PA is then transferred to the inner mitochondrial membrane to continue cardiolipin synthesis. Fourth, magnesium-dependent phosphatidate cytidylyltransferase catalyzes the conversion of PA into CDP-diacylglycerol. Fifth, CDP-diacylglycerol--glycerol-3-phosphate 3-phosphatidyltransferase synthesizes phosphatidylglycerophosphate (PGP). Sixth, phosphatidylglycerophosphatase and protein-tyrosine phosphatase dephosphorylates PGP to form phosphatidylglycerol (PG). Last, cardiolipin synthase catalyzes the synthesis of cardiolipin by transferring a phosphatidyl group from a second CDP-diacylglycerol to PG. It requires a divalent metal cation cofactor.

## Reactions among these elements
1. Dihydroxyacetone phosphate + NADH => Glycerol 3-phosphate + NAD; catalysed by Glycerol-3-phosphate dehydrogenase [NAD(+)], cytoplasmic (GPD1)
2. Oleoyl-CoA + Glycerol 3-phosphate => Coenzyme A + LysoPA(18:1(9Z)/0:0); catalysed by Glycerol-3-phosphate acyltransferase (GPAM), glycerol-3-phosphate acyltransferase

## Proteins
Glycerol-3-phosphate dehydrogenase [NAD(+)], cytoplasmic (GPD1, P21695); 1-Acyl-sn-glycerol-3-phosphate acyltransferase epsilon (AGPAT5, Q9NUQ2); Phosphatidate cytidylyltransferase 2 (CDS2, O95674); CDP-diacylglycerol--glycerol-3-phosphate 3-phosphatidyltransferase, mitochondrial (PGS1, Q32NB8); Phosphatidylglycerophosphatase and protein-tyrosine phosphatase 1 (PTPMT1, Q8WUK0); Cardiolipin synthase (CRLS1, Q9UJA2); Glycerol-3-phosphate acyltransferase

## Genes in the diagram
GPAM

## Metabolites
CDP-DG(16:0/22:5(4Z,7Z,10Z,13Z,16Z)); CDP-DG(18:1(9Z)/14:0); Coenzyme A; Cytidine monophosphate; Cytidine triphosphate; Dihydroxyacetone phosphate; Glycerol 3-phosphate; Hydrogen Ion; LysoPA(18:1(9Z)/0:0); NAD; NADH; Oleoyl-CoA; PA(18:1(9Z)/14:0); PG(16:0/16:0); PGP(18:1(9Z)/14:0); Phosphate; Pyrophosphate; Tetradecanoyl-CoA ; Water

## References
PMID 16678169, PMID 21173190, PMID 22409430, PMID 16460752, PMID 24549054, PMID 7772607, PMID 14702039, PMID 17974005